Pathway: RNA degradation - Ehrlichia chaffeensis Wakulla
KEGG pathway echw03018
Organism: Ehrlichia chaffeensis Wakulla (Prokaryotes > Bacteria > Alphaproteobacteria > Ehrlichia)
The steps and any description are KEGG's general ones. This genome's genes are matched to them by orthology.
Class: Genetic Information Processing > Folding, sorting and degradation

## Genes
* ECHWAK_0646: ribonuclease, Rne/Rng family domain protein [K08300; EC 3.1.26.12]
* eno (ECHWAK_0575): phosphopyruvate hydratase [K01689; EC 4.2.1.11]
* pnp (ECHWAK_0406): polyribonucleotide nucleotidyltransferase [K00962; EC 2.7.7.8]
* ECHWAK_0168: transcription termination factor Rho [K03628]
* ECHWAK_0892: transcription termination factor Rho [K03628]
* ECHWAK_0192: metallo-beta-lactamase superfamily protein [K12574; EC 3.1.-.-]
* dnaK (ECHWAK_0645): chaperone protein DnaK [K04043]
* groL (ECHWAK_0746): chaperonin GroL [K04077; EC 5.6.1.7]
* ECHWAK_0064: poly
